Glycerophospholipid metabolism in Staphylococcus epidermidis AU12 03 (part 1 of 2)
Subsystem of AGORA2 Staphylococcus epidermidis AU12 03, a genome-scale metabolic model of Staphylococcus epidermidis AU12 03, version 2.01. It holds 176 reactions and 69 genes.

1. 14-methyl-hexa-decanoyl-ACP[acyl-carrier-protein] transferase (AIHPDCOATA), EC 2.3.1.180
   14-methyl-hexa-decanoyl-ACP + CoA ⇌ acyl carrier protein + fa12coa,Anteiso-C17:0 CoA Anteisoheptadecanoyl-CoA  (cytosol)
   Genes: WP_001830062.1 or B440_RS08260
   MetaNetX MNXR53361

2. 2-methylbutanoyl-CoA[acyl-carrier-protein] transferase (2MBCOATA), EC 2.3.1.180
   2-methylbutanoyl-CoA(4-) + acyl carrier protein ⇌ 2-methylbutanoyl-ACP,2-methylbutyryl-ACP + CoA  (cytosol)
   Genes: B440_RS08260 or WP_001830062.1
   MetaNetX MNXR53357

3. 12-methyl-tetra-decanoyl-ACP[acyl-carrier-protein] transferase (AIPDCOATA), EC 2.3.1.180
   12-methyl-tetra-decanoyl-ACP + CoA ⇌ acyl carrier protein + fa4coa,Anteiso-C15:0 CoA Anteisopentadecanoyl-CoA  (cytosol)
   Genes: WP_001830062.1 or B440_RS08260
   MetaNetX MNXR53360

4. 2-methylpropionyl-CoA[acyl-carrier-protein] transferase (IBCOATA), EC 2.3.1.180
   acyl carrier protein + isobutyryl-CoA(4-) ⇌ 2-methylpropionyl-ACP,isobutyryl-ACP + CoA  (cytosol)
   Genes: B440_RS08260 or WP_001830062.1
   MetaNetX MNXR53359

5. 14-methyl-pentadecanoyl-ACP[acyl-carrier-protein] transferase (IHDCOATA), EC 2.3.1.180
   14-methyl-pentadecanoyl-ACP + CoA ⇌ acyl carrier protein + fa6coa,Iso-C16:0 CoA Isohexadecanoyl-CoA  (cytosol)
   Genes: B440_RS08260 or WP_001830062.1
   MetaNetX MNXR53365

6. 15-methyl-hexa-decanoyl-ACP[acyl-carrier-protein] transferase (IHPDCOATA), EC 2.3.1.180
   15-methyl-hexa-decanoyl-ACP + CoA ⇌ acyl carrier protein + fa11coa, Iso-C17:0 CoA Isoheptadecanoyl-CoA  (cytosol)
   Genes: WP_001830062.1 or B440_RS08260
   MetaNetX MNXR53363

7. 13-methyl-tetra-decanoyl-ACP[acyl-carrier-protein] transferase (IPDCOATA), EC 2.3.1.180
   13-methyl-tetra-decanoyl-ACP + CoA ⇌ acyl carrier protein + fa3coa,Iso-C15:0 CoA Isopentadecanoyl-CoA  (cytosol)
   Genes: B440_RS08260 or WP_001830062.1
   MetaNetX MNXR53362

8. 12-methyl-tridecanoyl-ACP[acyl-carrier-protein] transferase (ITDCOATA), EC 2.3.1.180
   12-methyl-tridecanoyl-ACP + CoA ⇌ acyl carrier protein + fa1coa,Iso-C14:0 CoA Isotetradecanoyl-CoA  (cytosol)
   Genes: B440_RS08260 or WP_001830062.1
   MetaNetX MNXR53364

9. 3-methylbutanoyl-CoA[acyl-carrier-protein] transferase (IVCOATA), EC 2.3.1.180
   acyl carrier protein + Isovaleryl-CoA ⇌ 3-methylbutanoyl-ACP,isovaleryl-ACP + CoA  (cytosol)
   Genes: WP_001830062.1 or B440_RS08260
   MetaNetX MNXR53358

10. hexadecanoyl-ACP[acyl-carrier-protein] transferase (PMTCOATA), EC 2.3.1.180
   CoA + Palmitoyl-ACP (n-C16:0ACP) ⇌ acyl carrier protein + Palmitoyl-CoA (n-C16:0CoA)  (cytosol)
   Genes: WP_001830062.1 or B440_RS08260
   MetaNetX MNXR78083

11. stearyl-ACP[acyl-carrier-protein] transferase (STCOATA), EC 2.3.1.180
   CoA + Octadecanoyl-ACP (n-C18:0ACP) ⇌ acyl carrier protein + Stearoyl-CoA (n-C18:0CoA)  (cytosol)
   Genes: WP_001830062.1 or B440_RS08260
   MetaNetX MNXR53368

12. tetradecanoyl-ACP[acyl-carrier-protein] transferase (TDCOATA), EC 2.3.1.180
   CoA + Myristoyl-ACP (n-C14:0ACP) ⇌ acyl carrier protein + Tetradecanoyl-CoA (n-C14:0CoA)  (cytosol)
   Genes: WP_001830062.1 or B440_RS08260
   MetaNetX MNXR53366

13. myristoyl-1-acylglycerol-3-phosphate O-acyltransferase (ACOAAGPAT140), EC 2.3.1.51
   1-tetradecanoyl-sn-glycerol 3-phosphate + Tetradecanoyl-CoA (n-C14:0CoA) → CoA + 1,2-ditetradecanoyl-sn-glycerol 3-phosphate  (cytosol)
   Genes: EQW00_RS05675 or B440_RS10550
   MetaNetX MNXR94333

14. CDP-diacylglycerol synthetase (n-C14:0) (DASYN140), EC 2.7.7.41
   CTP + H+ + 1,2-ditetradecanoyl-sn-glycerol 3-phosphate → CDP-1,2-ditetradecanoylglycerol + Diphosphate  (cytosol)
   Genes: EQW00_RS07940 or B440_RS08410
   MetaNetX MNXR82152

15. Phosphatidylglycerol synthase (n-C14:0) (PGSA140), EC 2.7.8.5
   CDP-1,2-ditetradecanoylglycerol + Glycerol 3-phosphate → CMP + H+ + Phosphatidylglycerophosphate (ditetradecanoyl, n-C14:0)  (cytosol)
   Genes: WP_002439546.1 or B440_RS08520
   MetaNetX MNXR69693

16. stearoyl-1-acylglycerol-3-phosphate O-acyltransferase (ACOAAGPAT180), EC 2.3.1.51
   1-octadecanoyl-sn-glycerol 3-phosphate + Stearoyl-CoA (n-C18:0CoA) → CoA + 1,2-dioctadecanoyl-sn-glycerol 3-phosphate  (cytosol)
   Genes: EQW00_RS05675 or B440_RS10550
   MetaNetX MNXR94334

17. CDP-diacylglycerol synthetase (n-C18:0) (DASYN180), EC 2.7.7.41
   CTP + H+ + 1,2-dioctadecanoyl-sn-glycerol 3-phosphate → CDP-1,2-dioctadecanoylglycerol + Diphosphate  (cytosol)
   Genes: EQW00_RS07940 or B440_RS08410
   MetaNetX MNXR82154

18. Phosphatidylglycerol synthase (n-C18:0) (PGSA180), EC 2.7.8.5
   CDP-1,2-dioctadecanoylglycerol + Glycerol 3-phosphate → CMP + H+ + Phosphatidylglycerophosphate (dioctadecanoyl, n-C18:0)  (cytosol)
   Genes: B440_RS08520 or WP_002439546.1
   MetaNetX MNXR69698

19. phosphatidylglycerol phosphate phosphatase (n-C18:0) (PGPP180), EC 3.1.3.27
   H2O + Phosphatidylglycerophosphate (dioctadecanoyl, n-C18:0) → Phosphatidylglycerol (dioctadecanoyl, n-C18:0) + phosphate  (cytosol)
   MetaNetX MNXR69686

20. stearoyl-cardiolipin synthase (CLPNS180), EC 2.7.8.-
   2 Phosphatidylglycerol (dioctadecanoyl, n-C18:0) ⇌ cardiolipin (tetraoctadecanoyl, n-C18:0) + Glycerol  (cytosol)
   Genes: B440_RS00995 or B440_RS08690
   MetaNetX MNXR80555

21. myristoyl-cardiolipin synthase (CLPNS140), EC 2.7.8.-
   2 Phosphatidylglycerol (ditetradecanoyl, n-C14:0) ⇌ cardiolipin (tetratetradecanoyl, n-C14:0) + Glycerol  (cytosol)
   Genes: B440_RS08690 or B440_RS00995
   MetaNetX MNXR94338

22. palmitoyl-cardiolipin synthase (CLPNS160), EC 2.7.8.-
   2 Phosphatidylglycerol (dihexadecanoyl, n-C16:0) ⇌ cardiolipin (tetrahexadecanoyl, n-C16:0) + Glycerol  (cytosol)
   Genes: B440_RS00995 or B440_RS08690
   MetaNetX MNXR80553

23. anteisopentadecanoyl-cardiolipin synthase (CLPNSAI15), EC 2.7.8.-
   2 Phosphatidylglycerol (12-methyl-tetradecanoyl, anteiso-C15) ⇌ cardiolipin (12-methyl-tetradecanoyl, anteiso-C15) + Glycerol  (cytosol)
   Genes: B440_RS00995 or B440_RS08690
   MetaNetX MNXR80560

24. anteisoheptadecanoyl-cardiolipin synthase (CLPNSAI17), EC 2.7.8.-
   2 Phosphatidylglycerol (14-methyl-hexadecanoyl, anteiso-C17) ⇌ cardiolipin (14-methyl-hexadecanoyl, anteiso-C17) + Glycerol  (cytosol)
   Genes: B440_RS08690 or B440_RS00995
   MetaNetX MNXR80557

25. isotetradecanoyl-cardiolipin synthase (CLPNSI14), EC 2.7.8.-
   2 Phosphatidylglycerol (12-methyltridecanoyl, iso-C14) ⇌ cardiolipin (12-methyl-tridecanoyl, iso-C14) + Glycerol  (cytosol)
   Genes: B440_RS00995 or B440_RS08690
   MetaNetX MNXR80558

26. isopentadecanoyl-cardiolipin synthase (CLPNSI15), EC 2.7.8.-
   2 Phosphatidylglycerol (13-methyltetradecanoyl, iso-C15) ⇌ cardiolipin (13-methyl-tetradecanoyl, iso-C15) + Glycerol  (cytosol)
   Genes: B440_RS08690 or B440_RS00995
   MetaNetX MNXR80559

27. isohexadecanoyl-cardiolipin synthase (CLPNSI16), EC 2.7.8.-
   2 Phosphatidylglycerol (14-methylpentadecanoyl, iso-C16) ⇌ cardiolipin (14-methyl-pentadecanoyl, iso-C16) + Glycerol  (cytosol)
   Genes: B440_RS08690 or B440_RS00995
   MetaNetX MNXR80561

28. isoheptadecanoyl-cardiolipin synthase (CLPNSI17), EC 2.7.8.-
   2 Phosphatidylglycerol (15-methyl-hexadecanoyl, iso-C17) ⇌ cardiolipin (15-methyl-hexadecanoyl, iso-C17) + Glycerol  (cytosol)
   Genes: B440_RS08690 or B440_RS00995
   MetaNetX MNXR80556

29. Glycerol-3-phosphate phosphohydrolase (G3PPHL)
   Glycerol 3-phosphate + H2O ⇌ Glycerol + phosphate  (cytosol)
   Genes: WP_002438460.1

30. Glycerol dehydrogenase (GLYCDx), EC 1.1.1.6
   Glycerol + NAD+ → glycerone + H+ + NADH  (cytosol)
   Genes: (EQW00_RS01175 or B440_RS02755) or (EQW00_RS01175 or B440_RS02755)
   MetaNetX MNXR69172

31. Glycerol Kinase (GLYK), EC 2.7.1.30
   ATP + Glycerol → ADP + Glycerol 3-phosphate + H+  (cytosol)
   Genes: WP_002439580.1 or B440_RS08605
   Rhea 21647; KEGG R00847; MetaNetX MNXR100348

32. glycerol-3-phosphate acyltransferase (C12:0) (G3PAT120), EC 2.3.1.15
   Dodecanoyl-ACP (n-C12:0ACP) + Glycerol 3-phosphate → 1-acyl-sn-glycerol 3-phosphate(2-) + acyl carrier protein  (cytosol)
   Genes: plsY or (B440_RS08860 and B440_RS08255)
   MetaNetX MNXR55513

33. 1-tetradecanoyl-sn-glycerol 3-phosphate O-acyltransferase (n-C12:0) (AGPAT120), EC 2.3.1.51
   1-acyl-sn-glycerol 3-phosphate(2-) + Dodecanoyl-ACP (n-C12:0ACP) → acyl carrier protein + 1,2-didodecanoyl-sn-glycerol 3-phosphate  (cytosol)
   Genes: EQW00_RS05675 or B440_RS10550
   MetaNetX MNXR68311

34. CDP-diacylglycerol synthetase (n-C12:0) (DASYN120), EC 2.7.7.41
   CTP + H+ + 1,2-didodecanoyl-sn-glycerol 3-phosphate → CDP-1,2-didodecanoylglycerol + Diphosphate  (cytosol)
   Genes: B440_RS08410 or EQW00_RS07940
   MetaNetX MNXR68647

35. Phosphatidylglycerol synthase (n-C12:0) (PGSA120), EC 2.7.8.5
   CDP-1,2-didodecanoylglycerol + Glycerol 3-phosphate → CMP + H+ + Phosphatidylglycerophosphate (didodecanoyl, n-C12:0)  (cytosol)
   Genes: B440_RS08520 or WP_002439546.1
   MetaNetX MNXR69692

36. Lysophospholipase L1 (2-acylglycerophosphotidate, n-C12:0) (LPLIPAL1A120), EC 3.1.1.5
   1-acyl-sn-glycerol 3-phosphate(2-) + H2O → laurate + Glycerol 3-phosphate + H+  (cytosol)
   Genes: WP_001832556.1 or B440_RS08615 or B440_RS10700 or EQW00_RS05520
   MetaNetX MNXR3269

37. glycerol-3-phosphate acyltransferase (C14:0) (G3PAT140), EC 2.3.1.15
   Glycerol 3-phosphate + Myristoyl-ACP (n-C14:0ACP) → 1-tetradecanoyl-sn-glycerol 3-phosphate + acyl carrier protein  (cytosol)
   Genes: plsY or (B440_RS08255 and B440_RS08860)
   MetaNetX MNXR69065

38. 1-tetradecanoyl-sn-glycerol 3-phosphate O-acyltransferase (n-C14:0) (AGPAT140), EC 2.3.1.51
   1-tetradecanoyl-sn-glycerol 3-phosphate + Myristoyl-ACP (n-C14:0ACP) → acyl carrier protein + 1,2-ditetradecanoyl-sn-glycerol 3-phosphate  (cytosol)
   Genes: B440_RS10550 or EQW00_RS05675
   MetaNetX MNXR81582

39. Lysophospholipase L1 (2-acylglycerophosphotidate, n-C14:0) (LPLIPAL1A140), EC 3.1.1.5
   1-tetradecanoyl-sn-glycerol 3-phosphate + H2O → Glycerol 3-phosphate + H+ + tetradecanoate (n-C14:0)  (cytosol)
   Genes: WP_001832556.1 or EQW00_RS05520 or B440_RS08615 or B440_RS10700
   MetaNetX MNXR3270

40. glycerol-3-phosphate acyltransferase (C14:1) (G3PAT141), EC 2.3.1.15
   Glycerol 3-phosphate + cis-tetradec-7-enoyl-[acyl-carrier protein] (n-C14:1) → 1-tetradec-7-enoyl-sn-glycerol 3-phosphate + acyl carrier protein  (cytosol)
   Genes: plsY or (B440_RS08255 and B440_RS08860)
   MetaNetX MNXR69066

41. 1-tetradec-7-enoyl-sn-glycerol 3-phosphate O-acyltransferase (n-C14:1) (AGPAT141), EC 2.3.1.51
   1-tetradec-7-enoyl-sn-glycerol 3-phosphate + cis-tetradec-7-enoyl-[acyl-carrier protein] (n-C14:1) → acyl carrier protein + 1,2-ditetradec-7-enoyl-sn-glycerol 3-phosphate  (cytosol)
   Genes: EQW00_RS05675 or B440_RS10550
   MetaNetX MNXR68313

42. CDP-diacylglycerol synthetase (n-C14:1) (DASYN141), EC 2.7.7.41
   CTP + H+ + 1,2-ditetradec-7-enoyl-sn-glycerol 3-phosphate → CDP-1,2-ditetradec-7-enoylglycerol + Diphosphate  (cytosol)
   Genes: EQW00_RS07940 or B440_RS08410
   MetaNetX MNXR68649

43. Phosphatidylglycerol synthase (n-C14:1) (PGSA141), EC 2.7.8.5
   CDP-1,2-ditetradec-7-enoylglycerol + Glycerol 3-phosphate → CMP + H+ + Phosphatidylglycerophosphate (ditetradec-7-enoyl, n-C14:1)  (cytosol)
   Genes: B440_RS08520 or WP_002439546.1
   MetaNetX MNXR69694

44. Lysophospholipase L1 (2-acylglycerophosphotidate, n-C14:1) (LPLIPAL1A141), EC 3.1.1.5
   1-tetradec-7-enoyl-sn-glycerol 3-phosphate + H2O → Glycerol 3-phosphate + H+ + tetradecenoate (n-C14:1)  (cytosol)
   Genes: WP_001832556.1 or B440_RS08615 or B440_RS10700 or EQW00_RS05520
   MetaNetX MNXR69333

45. glycerol-3-phosphate acyltransferase (C16:0) (G3PAT160), EC 2.3.1.15
   Glycerol 3-phosphate + Palmitoyl-ACP (n-C16:0ACP) → 1-hexadecanoyl-sn-glycerol 3-phosphate + acyl carrier protein  (cytosol)
   Genes: plsY or (B440_RS08255 and B440_RS08860)
   MetaNetX MNXR69067

46. palmitoyl-1-acylglycerol-3-phosphate O-acyltransferase (ACOAAGPAT160), EC 2.3.1.51
   1-hexadecanoyl-sn-glycerol 3-phosphate + Palmitoyl-CoA (n-C16:0CoA) → CoA + 1,2-dihexadecanoyl-sn-glycerol 3-phosphate  (cytosol)
   Genes: B440_RS10550 or EQW00_RS05675
   MetaNetX MNXR94332

47. CDP-diacylglycerol synthetase (n-C16:0) (DASYN160), EC 2.7.7.41
   CTP + H+ + 1,2-dihexadecanoyl-sn-glycerol 3-phosphate → CDP-1,2-dihexadecanoylglycerol + Diphosphate  (cytosol)
   Genes: EQW00_RS07940 or B440_RS08410
   MetaNetX MNXR82153

48. Phosphatidylglycerol synthase (n-C16:0) (PGSA160), EC 2.7.8.5
   CDP-1,2-dihexadecanoylglycerol + Glycerol 3-phosphate → CMP + H+ + Phosphatidylglycerophosphate (dihexadecanoyl, n-C16:0)  (cytosol)
   Genes: WP_002439546.1 or B440_RS08520
   MetaNetX MNXR69695

49. 1-hexadecanoyl-sn-glycerol 3-phosphate O-acyltransferase (n-C16:0) (AGPAT160), EC 2.3.1.51
   1-hexadecanoyl-sn-glycerol 3-phosphate + Palmitoyl-ACP (n-C16:0ACP) → acyl carrier protein + 1,2-dihexadecanoyl-sn-glycerol 3-phosphate  (cytosol)
   Genes: B440_RS10550 or EQW00_RS05675
   MetaNetX MNXR81583

50. Lysophospholipase L1 (2-acylglycerophosphotidate, n-C16:0) (LPLIPAL1A160), EC 3.1.1.5
   1-hexadecanoyl-sn-glycerol 3-phosphate + H2O → Glycerol 3-phosphate + H+ + Hexadecanoate (n-C16:0)  (cytosol)
   Genes: B440_RS08615 or B440_RS10700 or EQW00_RS05520 or WP_001832556.1
   MetaNetX MNXR69334

51. glycerol-3-phosphate acyltransferase (C16:1) (G3PAT161), EC 2.3.1.15
   Glycerol 3-phosphate + cis-hexadec-9-enoyl-[acyl-carrier protein] (n-C16:1) → 1-hexadec-9-enoyl-sn-glycerol 3-phosphate + acyl carrier protein  (cytosol)
   Genes: plsY or (B440_RS08860 and B440_RS08255)
   MetaNetX MNXR82925

52. 1-hexadec-7-enoyl-sn-glycerol 3-phosphate O-acyltransferase (n-C16:1) (AGPAT161), EC 2.3.1.51
   1-hexadec-9-enoyl-sn-glycerol 3-phosphate + cis-hexadec-9-enoyl-[acyl-carrier protein] (n-C16:1) → acyl carrier protein + 1,2-dihexadec-9-enoyl-sn-glycerol 3-phosphate  (cytosol)
   Genes: B440_RS10550 or EQW00_RS05675
   MetaNetX MNXR81585

53. CDP-diacylglycerol synthetase (n-C16:1) (DASYN161), EC 2.7.7.41
   CTP + H+ + 1,2-dihexadec-9-enoyl-sn-glycerol 3-phosphate → CDP-1,2-dihexadec-9-enoylglycerol + Diphosphate  (cytosol)
   Genes: B440_RS08410 or EQW00_RS07940
   MetaNetX MNXR68652

54. Phosphatidylglycerol synthase (n-C16:1) (PGSA161), EC 2.7.8.5
   CDP-1,2-dihexadec-9-enoylglycerol + Glycerol 3-phosphate → CMP + H+ + Phosphatidylglycerophosphate (dihexadec-9-enoyl, n-C16:1)  (cytosol)
   Genes: WP_002439546.1 or B440_RS08520
   MetaNetX MNXR69697

55. Lysophospholipase L1 (2-acylglycerophosphotidate, n-C16:1) (LPLIPAL1A161), EC 3.1.1.5
   1-hexadec-9-enoyl-sn-glycerol 3-phosphate + H2O → Glycerol 3-phosphate + H+ + Hexadecenoate (n-C16:1)  (cytosol)
   Genes: EQW00_RS05520 or B440_RS10700 or B440_RS08615 or WP_001832556.1
   MetaNetX MNXR80380

56. glycerol-3-phosphate acyltransferase (C18:0) (G3PAT180), EC 2.3.1.15
   Glycerol 3-phosphate + Octadecanoyl-ACP (n-C18:0ACP) → 1-octadecanoyl-sn-glycerol 3-phosphate + acyl carrier protein  (cytosol)
   Genes: plsY or (B440_RS08860 and B440_RS08255)
   MetaNetX MNXR82926

57. 1-octadecanoyl-sn-glycerol 3-phosphate O-acyltransferase (n-C18:0) (AGPAT180), EC 2.3.1.51
   1-octadecanoyl-sn-glycerol 3-phosphate + Octadecanoyl-ACP (n-C18:0ACP) → acyl carrier protein + 1,2-dioctadecanoyl-sn-glycerol 3-phosphate  (cytosol)
   Genes: B440_RS10550 or EQW00_RS05675
   MetaNetX MNXR81586

58. Phosphatidate phosphatase (n-C18:0) (PAPA180), EC 3.1.3.4
   H2O + 1,2-dioctadecanoyl-sn-glycerol 3-phosphate → 1,2-Diacyl-sn-glycerol (dioctadecanoyl, n-C18:0) + phosphate  (cytosol)
   MetaNetX MNXR94236

59. diacylglycerol kinase (n-C18:0) (DAGK180), EC 2.7.1.107
   1,2-Diacyl-sn-glycerol (dioctadecanoyl, n-C18:0) + ATP → ADP + H+ + 1,2-dioctadecanoyl-sn-glycerol 3-phosphate  (cytosol)
   Genes: B440_RS09855 or WP_001830377.1 or WP_002440082.1
   MetaNetX MNXR94183

60. Lysophospholipase L1 (2-acylglycerophosphotidate, n-C18:0) (LPLIPAL1A180), EC 3.1.1.5
   1-octadecanoyl-sn-glycerol 3-phosphate + H2O → Glycerol 3-phosphate + H+ + octadecanoate (n-C18:0)  (cytosol)
   Genes: WP_001832556.1 or B440_RS10700 or B440_RS08615 or EQW00_RS05520
   MetaNetX MNXR69336

61. glycerol-3-phosphate acyltransferase (C18:1) (G3PAT181), EC 2.3.1.15
   Glycerol 3-phosphate + cis-octadec-11-enoyl-[acyl-carrier protein] (n-C18:1) → 1-octadec-11-enoyl-sn-glycerol 3-phosphate + acyl carrier protein  (cytosol)
   Genes: plsY or (B440_RS08255 and B440_RS08860)
   MetaNetX MNXR82928

62. 1-octadec-7-enoyl-sn-glycerol 3-phosphate O-acyltransferase (n-C18:1) (AGPAT181), EC 2.3.1.51
   1-octadec-11-enoyl-sn-glycerol 3-phosphate + cis-octadec-11-enoyl-[acyl-carrier protein] (n-C18:1) → acyl carrier protein + 1,2-dioctadec-11-enoyl-sn-glycerol 3-phosphate  (cytosol)
   Genes: B440_RS10550 or EQW00_RS05675
   MetaNetX MNXR81588

63. CDP-diacylglycerol synthetase (n-C18:1) (DASYN181), EC 2.7.7.41
   CTP + H+ + 1,2-dioctadec-11-enoyl-sn-glycerol 3-phosphate → CDP-1,2-dioctadec-11-enoylglycerol + Diphosphate  (cytosol)
   Genes: B440_RS08410 or EQW00_RS07940
   MetaNetX MNXR68654

64. Phosphatidylglycerol synthase (n-C18:1) (PGSA181), EC 2.7.8.5
   CDP-1,2-dioctadec-11-enoylglycerol + Glycerol 3-phosphate → CMP + H+ + Phosphatidylglycerophosphate (dioctadec-11-enoyl, n-C18:1)  (cytosol)
   Genes: WP_002439546.1 or B440_RS08520
   MetaNetX MNXR69699

65. Lysophospholipase L1 (2-acylglycerophosphotidate, n-C18:1) (LPLIPAL1A181), EC 3.1.1.5
   1-octadec-11-enoyl-sn-glycerol 3-phosphate + H2O → Glycerol 3-phosphate + H+ + octadecenoate (n-C18:1)  (cytosol)
   Genes: B440_RS08615 or B440_RS10700 or EQW00_RS05520 or WP_001832556.1
   MetaNetX MNXR69337

66. anteisopentadecanoyl-glycerol-3-phosphate O-acyltransferase (G3PATAI15), EC 2.3.1.15
   fa4coa,Anteiso-C15:0 CoA Anteisopentadecanoyl-CoA + Glycerol 3-phosphate + H+ → 1-anteisopentadecanoyl-sn-glycerol 3-phosphate (12-methyl-tetradecanoyl, anteiso-C15) + CoA  (cytosol)
   Genes: plsY or (B440_RS08860 and B440_RS08255)
   MetaNetX MNXR28666

67. anteisopentadecanoyl-1-acylglycerol-3-phosphate O-acyltransferase (ACOAAGPATAI15), EC 2.3.1.51
   1-anteisopentadecanoyl-sn-glycerol 3-phosphate (12-methyl-tetradecanoyl, anteiso-C15) + fa4coa,Anteiso-C15:0 CoA Anteisopentadecanoyl-CoA → CoA + H+ + 1,2-dianteisopentadecanoyl-sn-glycerol 3-phosphate (12-methyl-tetradecanoyl, anteiso-C15)  (cytosol)
   Genes: EQW00_RS05675 or B440_RS10550
   MetaNetX MNXR28675

68. anteisopentadecanoyl-phosphatidate cytidylyltransferase (DASYNAI15), EC 2.7.7.41
   CTP + H+ + 1,2-dianteisopentadecanoyl-sn-glycerol 3-phosphate (12-methyl-tetradecanoyl, anteiso-C15) → CDP-1,2-dianteisopentadecanoylglycerol (12-methyl-tetradecanoyl, anteiso-C15) + Diphosphate  (cytosol)
   Genes: B440_RS08410 or EQW00_RS07940
   MetaNetX MNXR80505

69. anteisopentadecanoyl-CDPdiacylglycerolsn-glycerol-3-phosphate 3-phosphatidyltransferase (PGSAAI15), EC 2.7.8.5
   CDP-1,2-dianteisopentadecanoylglycerol (12-methyl-tetradecanoyl, anteiso-C15) + Glycerol 3-phosphate → CMP + H+ + Phosphatidylglycerophosphate (12-methyl-tetradecanoyl, anteiso-C15)  (cytosol)
   Genes: WP_002439546.1 or B440_RS08520
   MetaNetX MNXR28720

70. anteisoheptadecanoyl-glycerol-3-phosphate O-acyltransferase (G3PATAI17), EC 2.3.1.15
   fa12coa,Anteiso-C17:0 CoA Anteisoheptadecanoyl-CoA + Glycerol 3-phosphate → 1-anteisoheptadecanoyl-sn-glycerol 3-phosphate (14-methyl-hexadecanoyl, anteiso-C17) + CoA  (cytosol)
   Genes: plsY or (B440_RS08860 and B440_RS08255)
   MetaNetX MNXR28663

71. anteisoheptadecanoyl-1-acylglycerol-3-phosphate O-acyltransferase (ACOAAGPATAI17), EC 2.3.1.51
   1-anteisoheptadecanoyl-sn-glycerol 3-phosphate (14-methyl-hexadecanoyl, anteiso-C17) + fa12coa,Anteiso-C17:0 CoA Anteisoheptadecanoyl-CoA → CoA + 1,2-dianteisoheptadecanoyl-sn-glycerol 3-phosphate (14-methyl-hexadecanoyl, anteiso-C17)  (cytosol)
   Genes: B440_RS10550 or EQW00_RS05675
   MetaNetX MNXR28671

72. anteisoheptadecanoyl-phosphatidate cytidylyltransferase (DASYNAI17), EC 2.7.7.41
   CTP + H+ + 1,2-dianteisoheptadecanoyl-sn-glycerol 3-phosphate (14-methyl-hexadecanoyl, anteiso-C17) → CDP-1,2-dianteisoheptadecanoylglycerol (14-methyl-hexadecanoyl, anteiso-C17) + Diphosphate  (cytosol)
   Genes: B440_RS08410 or EQW00_RS07940
   MetaNetX MNXR80502

73. anteisoheptadecanoyl-CDPdiacylglycerolsn-glycerol-3-phosphate 3-phosphatidyltransferase (PGSAAI17), EC 2.7.8.5
   CDP-1,2-dianteisoheptadecanoylglycerol (14-methyl-hexadecanoyl, anteiso-C17) + Glycerol 3-phosphate → CMP + H+ + Phosphatidylglycerophosphate (14-methyl-hexadecanoyl, anteiso-C17)  (cytosol)
   Genes: WP_002439546.1 or B440_RS08520
   MetaNetX MNXR28717

74. anteisoheptadecanoyl-Phosphatidylglycerophosphate phosphohydrolase (PGPPAI17), EC 3.1.3.27
   H2O + Phosphatidylglycerophosphate (14-methyl-hexadecanoyl, anteiso-C17) → Phosphatidylglycerol (14-methyl-hexadecanoyl, anteiso-C17) + phosphate  (cytosol)
   MetaNetX MNXR28723

75. anteisoheptadecanoyl-CDPdiacylglycerol-serine O-phosphatidyltransferase (PSSAAI17), EC 2.7.8.8
   CDP-1,2-dianteisoheptadecanoylglycerol (14-methyl-hexadecanoyl, anteiso-C17) + L-serine → CMP + H+ + Phosphatidylserine (14-methyl-hexadecanoyl, anteiso-C17)  (cytosol)
   MetaNetX MNXR28684

76. anteisoheptadecanoyl-phosphatidylserine decarboxylase (PSDAI17), EC 4.1.1.65
   H+ + Phosphatidylserine (14-methyl-hexadecanoyl, anteiso-C17) → CO2 + Phosphatidylethanolamine (14-methyl-hexadecanoyl, anteiso-C17)  (cytosol)
   MetaNetX MNXR28690

77. anteisoheptadecanoyl-phosphatidic acid phosphatase (PAAI17P), EC 3.1.3.4
   H2O + 1,2-dianteisoheptadecanoyl-sn-glycerol 3-phosphate (14-methyl-hexadecanoyl, anteiso-C17) → 1,2-Dianteisoheptadecanoyl-sn-glycerol + phosphate  (cytosol)
   MetaNetX MNXR28696

78. anteisoheptadecanoyl-UDP-glucosyltransferase (monoglucosyl) (AIHDUDPMG)
   1,2-Dianteisoheptadecanoyl-sn-glycerol + UDPglucose ⇌ H+ + Monoglucosyl-1,2 dianteisoheptadecanoylglycerol + UDP  (cytosol)
   Genes: B440_RS07290
   MetaNetX MNXR80529

79. anteisoheptadecanoyl-UDP-glucosyltransferase (diglucosyl) (AIHDUPDG)
   Monoglucosyl-1,2 dianteisoheptadecanoylglycerol + UDPglucose ⇌ Diglucosyl-1,2 dianteisoheptadecanoylglycerol + H+ + UDP  (cytosol)
   Genes: B440_RS07290
   MetaNetX MNXR80520

80. anteisoheptadecanoyl-Diacylglycerol kinase (IAHDGK), EC 2.7.1.107
   1,2-Dianteisoheptadecanoyl-sn-glycerol + ATP → ADP + H+ + 1,2-dianteisoheptadecanoyl-sn-glycerol 3-phosphate (14-methyl-hexadecanoyl, anteiso-C17)  (cytosol)
   Genes: WP_002440082.1 or B440_RS09855 or WP_001830377.1
   MetaNetX MNXR28711

81. isotetradecanoyl-glycerol-3-phosphate O-acyltransferase (G3PATI14), EC 2.3.1.15
   Glycerol 3-phosphate + H+ + fa1coa,Iso-C14:0 CoA Isotetradecanoyl-CoA → 1-isotetradecanoyl-sn-glycerol 3-phosphate (12-methyl-tridecanoyl, iso-C14) + CoA  (cytosol)
   Genes: plsY or (B440_RS08860 and B440_RS08255)
   MetaNetX MNXR28664

82. isotetradecanoyl-1-acylglycerol-3-phosphate O-acyltransferase (ACOAAGPATI14), EC 2.3.1.51
   1-isotetradecanoyl-sn-glycerol 3-phosphate (12-methyl-tridecanoyl, iso-C14) + fa1coa,Iso-C14:0 CoA Isotetradecanoyl-CoA → CoA + H+ + 1,2-diisotetradecanoyl-sn-glycerol 3-phosphate (12-methyl-tridecanoyl, iso-C14)  (cytosol)
   Genes: B440_RS10550 or EQW00_RS05675
   MetaNetX MNXR28673

83. isotetradecanoyl-phosphatidate cytidylyltransferase (DASYNI14), EC 2.7.7.41
   CTP + H+ + 1,2-diisotetradecanoyl-sn-glycerol 3-phosphate (12-methyl-tridecanoyl, iso-C14) → CDP-1,2-diisotetradecanoylglycerol (12-methyl-tridecanoyl, iso-C14) + Diphosphate  (cytosol)
   Genes: B440_RS08410 or EQW00_RS07940
   MetaNetX MNXR80503

84. isotetradecanoyl-CDPdiacylglycerolsn-glycerol-3-phosphate 3-phosphatidyltransferase (PGSAI14), EC 2.7.8.5
   CDP-1,2-diisotetradecanoylglycerol (12-methyl-tridecanoyl, iso-C14) + Glycerol 3-phosphate → CMP + H+ + Phosphatidylglycerophosphate (12-methyltridecanoyl, iso-C14)  (cytosol)
   Genes: WP_002439546.1 or B440_RS08520
   MetaNetX MNXR28718

85. isopentadecanoyl-glycerol-3-phosphate O-acyltransferase (G3PATI15), EC 2.3.1.15
   Glycerol 3-phosphate + H+ + fa3coa,Iso-C15:0 CoA Isopentadecanoyl-CoA → 1-isopentadecanoyl-sn-glycerol 3-phosphate (13-methyl-tetradecanoyl, iso-C15) + CoA  (cytosol)
   Genes: plsY or (B440_RS08255 and B440_RS08860)
   MetaNetX MNXR28665

86. isopentadecanoyl-1-acylglycerol-3-phosphate O-acyltransferase (ACOAAGPATI15), EC 2.3.1.51
   1-isopentadecanoyl-sn-glycerol 3-phosphate (13-methyl-tetradecanoyl, iso-C15) + fa3coa,Iso-C15:0 CoA Isopentadecanoyl-CoA → CoA + H+ + 1,2-diisopentadecanoyl-sn-glycerol 3-phosphate (13-methyl-tetradecanoyl, iso-C15)  (cytosol)
   Genes: EQW00_RS05675 or B440_RS10550
   MetaNetX MNXR28674

87. isopentadecanoyl-phosphatidate cytidylyltransferase (DASYNI15), EC 2.7.7.41
   CTP + H+ + 1,2-diisopentadecanoyl-sn-glycerol 3-phosphate (13-methyl-tetradecanoyl, iso-C15) → CDP-1,2-diisopentadecanoylglycerol (13-methyl-tetradecanoyl, iso-C15) + Diphosphate  (cytosol)
   Genes: B440_RS08410 or EQW00_RS07940
   MetaNetX MNXR80504

88. isopentadecanoyl-CDPdiacylglycerolsn-glycerol-3-phosphate 3-phosphatidyltransferase (PGSAI15), EC 2.7.8.5
   CDP-1,2-diisopentadecanoylglycerol (13-methyl-tetradecanoyl, iso-C15) + Glycerol 3-phosphate → CMP + H+ + Phosphatidylglycerophosphate (13-methyltetradecanoyl, iso-C15)  (cytosol)
   Genes: WP_002439546.1 or B440_RS08520
   MetaNetX MNXR28719